Dioxin degradation in Actinobacillus pleuropneumoniae serotype 5b (strain L20)
Subsystem of Path2Models BMID000000141372, a genome-scale metabolic model of Actinobacillus pleuropneumoniae serotype 5b (strain L20). It holds 2 reactions and 2 genes.
The model assigns no subsystems; reactions are grouped by the KEGG pathway of their KEGG reaction, so a group may be only a fragment of its pathway. Arrows are two-way because the pipeline did not curate directions.

reaction | equation | compartment | EC | gene rule | PMID
acetaldehyde:NAD+ oxidoreductase (CoA-acetylating) | H(+) + NADH(2-) + acetyl-CoA(4-) <=> CoA + acetaldehyde + NAD(+) | intracellular | 1.2.1.10 | APL_1011 or MetaCyc_GHV7_2075_MONOMER | -
4-Oxalocrotonate carboxy-lyase | H(+) + (3E)-2-oxohex-3-enedioate <=> CO(2) + 2-Hydroxy-2,4-pentadienoate | intracellular | 4.1.1.77 | - | -